Cell Envelope Biosynthesis in an organism or community that the file does not name
Subsystem of NP_bin_49_pep (JianfengLiu1/Biohydrogen_GEMs_iMeta), a genome-scale metabolic model of an organism or community that the file does not name. It holds 16 reactions and 12 genes.
The model file names no subsystems; reactions are grouped by the subsystem or pathway that their identifiers have in BiGG, VMH, KEGG or MetaCyc, so a group may be only a fragment of its pathway.

reaction | equation | compartment | EC | gene rule | PMID
D-alanine-D-alanine ligase (reversible) | 2 D-Alanine + ATP ⇌ ADP + D-Alanyl-D-alanine + H+ + Phosphate | cytosol | 6.3.2.4 | NP_bin_49_GM000114 | -
UDP-N-acetylmuramoyl-L-alanyl-D-glutamyl-meso-2,6-diaminopimeloyl-D-alanyl-D-alanine synthetase | D-Alanyl-D-alanine + ATP + UDP-N-acetylmuramoyl-L-alanyl-D-gamma-glutamyl-meso-2,6-diaminopimelate → ADP + H+ + Phosphate + UDP-N-acetylmuramoyl-L-alanyl-D-glutamyl-meso-2,6-diaminopimeloyl-D-alanyl-D-alanine | cytosol | 6.3.2.10 | NP_bin_49_GM001196 | -
Phospho-N-acetylmuramoyl-pentapeptide-transferase (meso-2,6-diaminopimelate) | Undecaprenyl phosphate + UDP-N-acetylmuramoyl-L-alanyl-D-glutamyl-meso-2,6-diaminopimeloyl-D-alanyl-D-alanine → Undecaprenyl-diphospho-N-acetylmuramoyl-L-alanyl-D-glutamyl-meso-2,6-diaminopimeloyl-D-alanyl-D-alanine + UMP | cytosol | 2.7.8.13 | NP_bin_49_GM000699 | -
UDP-N-acetylglucosamine-N-acetylmuramyl-(pentapeptide)pyrophosphoryl-undecaprenol N-acetylglucosamine transferase | UDP-N-acetyl-D-glucosamine + Undecaprenyl-diphospho-N-acetylmuramoyl-L-alanyl-D-glutamyl-meso-2,6-diaminopimeloyl-D-alanyl-D-alanine → H+ + Undecaprenyl-diphospho-N-acetylmuramoyl-(N-acetylglucosamine)-L-ala-D-glu-meso-2,6-diaminopimeloyl-D-ala-D-ala + UDP | cytosol | 2.4.1.227 | NP_bin_49_GM000156 | -
Glucosamine-1-phosphate N-acetyltransferase | Acetyl-CoA + D-Glucosamine 1-phosphate → N-Acetyl-D-glucosamine 1-phosphate + Coenzyme A + H+ | cytosol | 2.3.1.157, 2.3.1.4 | - | -
Glutamine-fructose-6-phosphate transaminase | D-Fructose 6-phosphate + L-Glutamine → D-Glucosamine 6-phosphate + L-Glutamate | cytosol | 2.6.1.16 | NP_bin_49_GM000760 | -
Phosphoglucosamine mutase | D-Glucosamine 1-phosphate ⇌ D-Glucosamine 6-phosphate | cytosol | 5.4.2.10 | - | -
UDP-N-acetylglucosamine 1-carboxyvinyltransferase | Phosphoenolpyruvate + UDP-N-acetyl-D-glucosamine → Phosphate + UDP-N-acetyl-3-O-(1-carboxyvinyl)-D-glucosamine | cytosol | 2.5.1.7 | NP_bin_49_GM001003 | -
UDP-N-acetylenolpyruvoylglucosamine reductase | H+ + Nicotinamide adenine dinucleotide phosphate - reduced + UDP-N-acetyl-3-O-(1-carboxyvinyl)-D-glucosamine → Nicotinamide adenine dinucleotide phosphate + UDP-N-acetylmuramate | cytosol | 1.3.1.98 | NP_bin_49_GM000163 | -
UDP-N-acetylmuramoyl-L-alanine synthetase | L-Alanine + ATP + UDP-N-acetylmuramate → ADP + H+ + Phosphate + UDP-N-acetylmuramoyl-L-alanine | cytosol | 6.3.2.8 | NP_bin_49_GM000834 | -
UDP-N-acetylmuramoyl-L-alanyl-D-glutamate synthetase | ATP + D-Glutamate + UDP-N-acetylmuramoyl-L-alanine → ADP + H+ + Phosphate + UDP-N-acetylmuramoyl-L-alanyl-D-glutamate | cytosol | 6.3.2.9 | NP_bin_49_GM000705 | -
UDP-N-acetylmuramoyl-L-alanyl-D-glutamyl-meso-2,6-diaminopimelate synthetase | Meso-2,6-Diaminoheptanedioate + ATP + UDP-N-acetylmuramoyl-L-alanyl-D-glutamate → ADP + H+ + Phosphate + UDP-N-acetylmuramoyl-L-alanyl-D-gamma-glutamyl-meso-2,6-diaminopimelate | cytosol | 6.3.2.13 | NP_bin_49_GM000698 | -
Undecaprenyl-diphosphatase | H2O + Undecaprenyl diphosphate → H+ + Phosphate + Undecaprenyl phosphate | cytosol | - | NP_bin_49_GM000950 | -
Undecaprenyl-diphosphatase (periplasm) | H2O + Undecaprenyl diphosphate → H+ + Phosphate + Undecaprenyl phosphate | extracellular space | - | NP_bin_49_GM000950 | -
GDP-mannose phyrophosphatase | GDP-D-mannose + H2O → GMP + 2 H+ + D-Mannose 1-phosphate | cytosol | 3.6.1.-, 3.6.1.21 | - | -
Mannose-1-phosphate guanylyltransferase (GDP) | GDP + H+ + D-Mannose 1-phosphate → GDP-D-mannose + Phosphate | cytosol | 2.7.7.22 | NP_bin_49_GM001066 | -